A KEGG organism pathway
Organism: Paenibacillus chitinolyticus (Prokaryotes > Bacteria > Bacilli > Paenibacillus)
Projected from a reference pathway through KEGG orthologs, so not all of it need apply to this organism.

Reaction sequence 1
(1) beta-D-Glucose 6-phosphate => D-Glucono-1,5-lactone 6-phosphate. beta-D-Glucose 6-phosphate + NADP+ <=> D-Glucono-1,5-lactone 6-phosphate + NADPH + H+ (R02736, EC 1.1.1.363, 1.1.1.49). Catalysed by glucose-6-phosphate 1-dehydrogenase: PC41400_25985. Alternatively: beta-D-Glucose 6-phosphate + NAD+ <=> D-Glucono-1,5-lactone 6-phosphate + NADH + H+ (R10907, EC 1.1.1.363). Catalysed by glucose-6-phosphate 1-dehydrogenase: PC41400_25985.
(2) D-Glucono-1,5-lactone 6-phosphate => 6-Phospho-D-gluconate. D-Glucono-1,5-lactone 6-phosphate + H2O <=> 6-Phospho-D-gluconate (R02035, EC 3.1.1.31). Catalysed by 6-phosphogluconolactonase: PC41400_20380.
(3) 6-Phospho-D-gluconate => D-Ribulose 5-phosphate. 6-Phospho-D-gluconate + NADP+ <=> D-Ribulose 5-phosphate + CO2 + NADPH + H+ (R01528, EC 1.1.1.44). Catalysed by 6-phosphogluconate dehydrogenase: gnd (PC41400_20555), PC41400_22385. Alternatively: 6-Phospho-D-gluconate + NAD+ <=> D-Ribulose 5-phosphate + CO2 + NADH + H+ (R10221, EC 1.1.1.343). Catalysed by 6-phosphogluconate dehydrogenase: gnd, PC41400_22385.
(4) D-Ribulose 5-phosphate <=> D-Xylulose 5-phosphate (R01529, EC 5.1.3.1). Catalysed by ribulose-phosphate 3-epimerase: PC41400_22075.
(5) From the product of step 3: D-Ribulose 5-phosphate <=> D-Ribose 5-phosphate. D-Ribose 5-phosphate <=> D-Ribulose 5-phosphate (R01056, EC 5.3.1.6). Catalysed by ribose 5-phosphate isomerase B: rpiB (PC41400_02370).
(6) D-Ribose 5-phosphate + D-Xylulose 5-phosphate <=> Sedoheptulose 7-phosphate + D-Glyceraldehyde 3-phosphate. Sedoheptulose 7-phosphate + D-Glyceraldehyde 3-phosphate <=> D-Ribose 5-phosphate + D-Xylulose 5-phosphate (R01641, EC 2.2.1.1). Catalysed by transketolase: tkt (PC41400_05630).
(7) Sedoheptulose 7-phosphate + D-Glyceraldehyde 3-phosphate <=> D-Erythrose 4-phosphate + D-Fructose 6-phosphate (R08575, EC 2.2.1.2). Catalysed by transaldolase: fsa (PC41400_10045).
(8) D-Erythrose 4-phosphate + D-Xylulose 5-phosphate <=> D-Fructose 6-phosphate + D-Glyceraldehyde 3-phosphate. D-Fructose 6-phosphate + D-Glyceraldehyde 3-phosphate <=> D-Erythrose 4-phosphate + D-Xylulose 5-phosphate (R01067, EC 2.2.1.1). Catalysed by transketolase: tkt.
(9) D-Fructose 6-phosphate <=> alpha-D-Glucose 6-phosphate. alpha-D-Glucose 6-phosphate <=> D-Fructose 6-phosphate (R13199, EC 5.3.1.9). Catalysed by glucose-6-phosphate isomerase: PC41400_05645.
(10) alpha-D-Glucose 6-phosphate <=> beta-D-Glucose 6-phosphate (R02739, EC 5.3.1.9). Catalysed by glucose-6-phosphate isomerase: PC41400_05645.

Reaction sequence 2
(1) alpha-D-Glucose => alpha-D-Glucose 6-phosphate. ATP + alpha-D-Glucose <=> ADP + alpha-D-Glucose 6-phosphate (R01786, EC 2.7.1.2). Catalysed by glucokinase: PC41400_03490, PC41400_10275, PC41400_28425, PC41400_28765.
(2) alpha-D-Glucose 6-phosphate <=> D-Fructose 6-phosphate. Reaction R13199 (PC41400_05645), as in step 9 of reaction sequence 1.
(3) D-Fructose 6-phosphate => D-Fructose 1,6-bisphosphate. ATP + D-Fructose 6-phosphate <=> ADP + D-Fructose 1,6-bisphosphate (R00756, EC 2.7.1.11). Catalysed by 6-phosphofructokinase 1: pfkA (PC41400_09970).
(4) D-Fructose 1,6-bisphosphate <=> Glycerone phosphate + D-Glyceraldehyde 3-phosphate (R01068, EC 4.1.2.13). Catalysed by fructose-bisphosphate aldolase, class II: fba (PC41400_29410); fructose-bisphosphate aldolase, class I: PC41400_02295.
(5) Glycerone phosphate <=> D-Glyceraldehyde 3-phosphate. D-Glyceraldehyde 3-phosphate <=> Glycerone phosphate (R01015, EC 5.3.1.1). Catalysed by triosephosphate isomerase (TIM): PC41400_03550.
(6) D-Glyceraldehyde 3-phosphate <=> 3-Phospho-D-glyceroyl phosphate. D-Glyceraldehyde 3-phosphate + Orthophosphate + NAD+ <=> 3-Phospho-D-glyceroyl phosphate + NADH + H+ (R01061, EC 1.2.1.12, 1.2.1.59). Catalysed by glyceraldehyde 3-phosphate dehydrogenase (phosphorylating): gap (PC41400_03540); glyceraldehyde-3-phosphate dehydrogenase (NAD(P)+) (phosphorylating): gap (PC41400_08900). Alternatively: D-Glyceraldehyde 3-phosphate + Orthophosphate + NADP+ <=> 3-Phospho-D-glyceroyl phosphate + NADPH + H+ (R01063, EC 1.2.1.59). Catalysed by glyceraldehyde-3-phosphate dehydrogenase (NAD(P)+) (phosphorylating): gap.
(7) 3-Phospho-D-glyceroyl phosphate <=> 3-Phospho-D-glycerate. ATP + 3-Phospho-D-glycerate <=> ADP + 3-Phospho-D-glyceroyl phosphate (R01512, EC 2.7.2.3). Catalysed by phosphoglycerate kinase: pgk (PC41400_03545).
(8) 3-Phospho-D-glycerate <=> 2-Phospho-D-glycerate. 2-Phospho-D-glycerate <=> 3-Phospho-D-glycerate (R01518, EC 5.4.2.11, 5.4.2.12). Catalysed by 2,3-bisphosphoglycerate-dependent phosphoglycerate mutase: PC41400_19140; 2,3-bisphosphoglycerate-independent phosphoglycerate mutase: PC41400_03555; 2,3-bisphosphoglycerate-dependent phosphoglycerate mutase: PC41400_11865, PC41400_23695; 2,3-bisphosphoglycerate-independent phosphoglycerate mutase: PC41400_17535.
(9) 2-Phospho-D-glycerate <=> Phosphoenolpyruvate. 2-Phospho-D-glycerate <=> Phosphoenolpyruvate + H2O (R00658, EC 4.2.1.11). Catalysed by enolase 1/2/3: PC41400_03560.
(10) Phosphoenolpyruvate => Pyruvate. ATP + Pyruvate <=> ADP + Phosphoenolpyruvate (R00200, EC 2.7.1.40). Catalysed by pyruvate kinase: pyk (PC41400_08690), pyk (PC41400_14000).

Reaction sequence 3
(1) Acetyl-CoA + Oxaloacetate <=> Citrate. Citrate + CoA <=> Acetyl-CoA + H2O + Oxaloacetate (R00351, EC 2.3.3.5). Catalysed by 2-methylcitrate synthase: PC41400_08720.
(2) Citrate => Isocitrate. Citrate <=> cis-Aconitate + H2O (R01325, EC 4.2.1.3). Catalysed by aconitate hydratase A / 2-methylisocitrate dehydratase: acnA (PC41400_27565). Then: Isocitrate <=> cis-Aconitate + H2O (R01900, EC 4.2.1.3). Catalysed by aconitate hydratase A / 2-methylisocitrate dehydratase: acnA. Alternatively: Citrate <=> Isocitrate (R01324, EC 4.2.1.3). Catalysed by aconitate hydratase A / 2-methylisocitrate dehydratase: acnA.
(3) Isocitrate => 2-Oxoglutarate. Isocitrate + NADP+ <=> Oxalosuccinate + NADPH + H+ (R01899, EC 1.1.1.42). Catalysed by isocitrate dehydrogenase: PC41400_08725. Then: Oxalosuccinate <=> 2-Oxoglutarate + CO2 (R00268, EC 1.1.1.42). Catalysed by isocitrate dehydrogenase: PC41400_08725. Alternatively: Isocitrate + NADP+ <=> 2-Oxoglutarate + CO2 + NADPH + H+ (R00267, EC 1.1.1.42). Catalysed by isocitrate dehydrogenase: PC41400_08725.
(4) 2-Oxoglutarate + Enzyme N6-(lipoyl)lysine => [Dihydrolipoyllysine-residue succinyltransferase] S-succinyldihydrolipoyllysine. 2-Oxoglutarate + Thiamin diphosphate <=> 3-Carboxy-1-hydroxypropyl-ThPP + CO2 (R00621, EC 1.2.4.2). Catalysed by 2-oxoglutarate dehydrogenase E1 component: PC41400_19880. Then: 3-Carboxy-1-hydroxypropyl-ThPP + Enzyme N6-(lipoyl)lysine <=> [Dihydrolipoyllysine-residue succinyltransferase] S-succinyldihydrolipoyllysine + Thiamin diphosphate (R03316, EC 1.2.4.2). Catalysed by 2-oxoglutarate dehydrogenase E1 component: PC41400_19880. Alternatively: 2-Oxoglutarate + Enzyme N6-(lipoyl)lysine <=> [Dihydrolipoyllysine-residue succinyltransferase] S-succinyldihydrolipoyllysine + CO2 (R01700, EC 1.2.4.2). Catalysed by 2-oxoglutarate dehydrogenase E1 component: PC41400_19880.
(5) [Dihydrolipoyllysine-residue succinyltransferase] S-succinyldihydrolipoyllysine => Succinyl-CoA + Enzyme N6-(dihydrolipoyl)lysine. Succinyl-CoA + Enzyme N6-(dihydrolipoyl)lysine <=> CoA + [Dihydrolipoyllysine-residue succinyltransferase] S-succinyldihydrolipoyllysine (R02570, EC 2.3.1.61). Catalysed by 2-oxoglutarate dehydrogenase E2 component (dihydrolipoamide succinyltransferase): PC41400_19875.
(6) Enzyme N6-(dihydrolipoyl)lysine => Enzyme N6-(lipoyl)lysine. Enzyme N6-(dihydrolipoyl)lysine + NAD+ <=> Enzyme N6-(lipoyl)lysine + NADH + H+ (R07618, EC 1.8.1.4). Catalysed by dihydrolipoyl dehydrogenase: lpdA (PC41400_11365), lpdA (PC41400_17940), lpdA (PC41400_24000).
- Alternative to steps 4-5: 2-Oxoglutarate <=> Succinyl-CoA. 2 Reduced ferredoxin + Succinyl-CoA + CO2 + 2 H+ <=> 2 Oxidized ferredoxin + 2-Oxoglutarate + CoA (R01197, EC 1.2.7.11, 1.2.7.3). Catalysed by 2-oxoglutarate/2-oxoacid ferredoxin oxidoreductase subunit alpha: PC41400_21025; 2-oxoglutarate/2-oxoacid ferredoxin oxidoreductase subunit beta: PC41400_21020.
(7) Succinyl-CoA <=> Succinate. ATP + Succinate + CoA <=> ADP + Orthophosphate + Succinyl-CoA (R00405, EC 6.2.1.5). Catalysed by succinyl-CoA synthetase alpha subunit: PC41400_21780; succinyl-CoA synthetase beta subunit: PC41400_21785.
(8) Succinate <=> Fumarate. Quinone + Succinate <=> Hydroquinone + Fumarate (R02164, EC 1.3.5.1). Catalysed by succinate dehydrogenase flavoprotein subunit: PC41400_25390; succinate dehydrogenase iron-sulfur subunit: PC41400_25385; succinate dehydrogenase cytochrome b subunit: PC41400_25395.
(9) Fumarate <=> (S)-Malate. (S)-Malate <=> Fumarate + H2O (R01082, EC 4.2.1.2). Catalysed by fumarate hydratase, class I: PC41400_08750; fumarate hydratase, class II: aspA (PC41400_13410).
(10) (S)-Malate => Oxaloacetate. (S)-Malate + NAD+ <=> Oxaloacetate + NADH + H+ (R00342, EC 1.1.1.37). Catalysed by malate dehydrogenase: mdh (PC41400_08730). Alternatively: (S)-Malate + Quinone <=> Oxaloacetate + Hydroquinone (R00361, EC 1.1.5.4). Catalysed by malate dehydrogenase (quinone): PC41400_01285.

Reaction sequence 4
(1) D-Ribulose 5-phosphate + Formaldehyde <=> D-arabino-Hex-3-ulose 6-phosphate (R05338, EC 4.1.2.43). Catalysed by 3-hexulose-6-phosphate synthase: hxlA (PC41400_00765).
(2) D-arabino-Hex-3-ulose 6-phosphate <=> D-Fructose 6-phosphate (R05339, EC 5.3.1.27). Catalysed by 6-phospho-3-hexuloisomerase: hxlB (PC41400_00760).
(3) D-Fructose 6-phosphate => D-Fructose 1,6-bisphosphate. Reaction R00756 (pfkA), as in step 3 of reaction sequence 2.
(4) D-Fructose 1,6-bisphosphate <=> D-Glyceraldehyde 3-phosphate. Reaction R01068 (fba, PC41400_02295), as in step 4 of reaction sequence 2.

Reaction sequence 5
(1) 3-Phospho-D-glycerate => 3-Phosphonooxypyruvate. 3-Phospho-D-glycerate + NAD+ <=> 3-Phosphonooxypyruvate + NADH + H+ (R01513, EC 1.1.1.95). Catalysed by D-3-phosphoglycerate dehydrogenase / 2-oxoglutarate reductase: PC41400_11600.
(2) 3-Phosphonooxypyruvate => O-Phospho-L-serine. O-Phospho-L-serine + 2-Oxoglutarate <=> 3-Phosphonooxypyruvate + L-Glutamate (R04173, EC 2.6.1.52). Catalysed by phosphoserine aminotransferase: PC41400_07340.
(3) O-Phospho-L-serine => L-Serine. O-Phospho-L-serine + H2O <=> L-Serine + Orthophosphate (R00582, EC 3.1.3.3). Catalysed by phosphoserine phosphatase: PC41400_13095.

Reaction sequence 6
(1) Acetyl-CoA <=> Acetyl phosphate. Acetyl-CoA + Orthophosphate <=> CoA + Acetyl phosphate (R00230, EC 2.3.1.8). Catalysed by putative phosphotransacetylase: PC41400_21015.
(2) Acetyl phosphate <=> Acetate. ATP + Acetate <=> ADP + Acetyl phosphate (R00315, EC 2.7.2.1). Catalysed by acetate kinase: PC41400_12030.

Reaction sequence 7 (genes listed for only part of it)
(1) CO2 + D-Ribulose 1,5-bisphosphate => 3-Phospho-D-glycerate. Reaction R00024. No gene is listed for this step.
(2) 3-Phospho-D-glycerate <=> 3-Phospho-D-glyceroyl phosphate. Reaction R01512 (pgk), as in step 7 of reaction sequence 2.
(3) 3-Phospho-D-glyceroyl phosphate <=> D-Glyceraldehyde 3-phosphate. Reaction R01061 (gap), as in step 6 of reaction sequence 2. Alternatively: Reaction R01063 (gap), as in step 6 of reaction sequence 2.
(4) D-Glyceraldehyde 3-phosphate <=> Glycerone phosphate. Reaction R01015 (PC41400_03550), as in step 5 of reaction sequence 2.
(5) D-Glyceraldehyde 3-phosphate + Glycerone phosphate <=> D-Fructose 1,6-bisphosphate. Reaction R01068 (fba, PC41400_02295), as in step 4 of reaction sequence 2.
(6) D-Fructose 1,6-bisphosphate => D-Fructose 6-phosphate. D-Fructose 1,6-bisphosphate + H2O <=> D-Fructose 6-phosphate + Orthophosphate (R00762, EC 3.1.3.11). Catalysed by fructose-1,6-bisphosphatase II: glpX (PC41400_24945).
(7) D-Fructose 6-phosphate + D-Glyceraldehyde 3-phosphate <=> D-Erythrose 4-phosphate + D-Xylulose 5-phosphate. Reaction R01067 (tkt), as in step 8 of reaction sequence 1.
(8) D-Erythrose 4-phosphate + Glycerone phosphate => Sedoheptulose 1,7-bisphosphate. Sedoheptulose 1,7-bisphosphate <=> Glycerone phosphate + D-Erythrose 4-phosphate (R01829, EC 4.1.2.13). Catalysed by fructose-bisphosphate aldolase, class II: fba; fructose-bisphosphate aldolase, class I: PC41400_02295.
(9) From the product of step 7: D-Erythrose 4-phosphate + D-Fructose 6-phosphate <=> Sedoheptulose 7-phosphate + D-Glyceraldehyde 3-phosphate. Reaction R08575 (fsa), as in step 7 of reaction sequence 1.
(10) From the product of step 8: Sedoheptulose 1,7-bisphosphate => Sedoheptulose 7-phosphate. Reaction R01845. No gene is listed for this step.
(11) Sedoheptulose 7-phosphate + D-Glyceraldehyde 3-phosphate <=> D-Ribose 5-phosphate + D-Xylulose 5-phosphate. Reaction R01641 (tkt), as in step 6 of reaction sequence 1.
(12) D-Ribose 5-phosphate <=> D-Ribulose 5-phosphate. Reaction R01056 (rpiB), as in step 5 of reaction sequence 1.
(13) From the product of step 11: D-Xylulose 5-phosphate <=> D-Ribulose 5-phosphate. Reaction R01529 (PC41400_22075), as in step 4 of reaction sequence 1.
(14) D-Ribulose 5-phosphate => D-Ribulose 1,5-bisphosphate. Reaction R01523. No gene is listed for this step.

Reaction sequence 8 (genes listed for only part of it)
(1) Acetyl-CoA <=> Pyruvate. 2 Reduced ferredoxin + Acetyl-CoA + CO2 + 2 H+ <=> 2 Oxidized ferredoxin + Pyruvate + CoA (R01196, EC 1.2.7.11). Catalysed by 2-oxoglutarate/2-oxoacid ferredoxin oxidoreductase subunit alpha: PC41400_21025; 2-oxoglutarate/2-oxoacid ferredoxin oxidoreductase subunit beta: PC41400_21020.
(2) Pyruvate => Phosphoenolpyruvate. ATP + Pyruvate + Orthophosphate <=> AMP + Phosphoenolpyruvate + Diphosphate (R00206, EC 2.7.9.1). Catalysed by pyruvate, orthophosphate dikinase: PC41400_24935.
(3) Phosphoenolpyruvate => Oxaloacetate. Orthophosphate + Oxaloacetate <=> H2O + Phosphoenolpyruvate + CO2 (R00345, EC 4.1.1.31). Catalysed by phosphoenolpyruvate carboxylase: PC41400_28855.
(4) Oxaloacetate <=> (S)-Malate. Reaction R00342 (mdh), as in step 10 of reaction sequence 3.
(5) (S)-Malate <=> Fumarate. Reaction R01082 (PC41400_08750, aspA), as in step 9 of reaction sequence 3.
(6) Fumarate <=> Succinate. Reaction R02164 (PC41400_25390, PC41400_25385, PC41400_25395), as in step 8 of reaction sequence 3.
(7) Succinate <=> Succinyl-CoA. Reaction R00405 (PC41400_21780, PC41400_21785), as in step 7 of reaction sequence 3.
(8) Succinyl-CoA <=> 2-Oxoglutarate. Reaction R01197 (PC41400_21025, PC41400_21020), as in the alternative to steps 4-5 of reaction sequence 3.
(9) 2-Oxoglutarate <=> Isocitrate. Reaction R00267 (PC41400_08725), as in step 3 of reaction sequence 3.
(10) Isocitrate => cis-Aconitate. Reaction R01900 (acnA), as in step 2 of reaction sequence 3.
(11) cis-Aconitate => Citrate. Reaction R01325 (acnA), as in step 2 of reaction sequence 3.
(12) Citrate => (3S)-Citryl-CoA. Reaction R01322. No gene is listed for this step.
(13) (3S)-Citryl-CoA => Oxaloacetate + Acetyl-CoA. Reaction R00354. No gene is listed for this step.

Reaction sequence 9 (genes listed for only part of it)
(1) D-Gluconic acid => 2-Dehydro-3-deoxy-D-gluconate. Reaction R01538. No gene is listed for this step.
(2) 2-Dehydro-3-deoxy-D-gluconate => 2-Dehydro-3-deoxy-6-phospho-D-gluconate. ATP + 2-Dehydro-3-deoxy-D-gluconate <=> ADP + 2-Dehydro-3-deoxy-6-phospho-D-gluconate (R01541, EC 2.7.1.45). Catalysed by 2-dehydro-3-deoxygluconokinase: PC41400_05420.
(3) 2-Dehydro-3-deoxy-6-phospho-D-gluconate <=> D-Glyceraldehyde 3-phosphate + Pyruvate (R05605, EC 4.1.2.14). Catalysed by 2-dehydro-3-deoxyphosphogluconate aldolase / (4S)-4-hydroxy-2-oxoglutarate aldolase: PC41400_05425, PC41400_09640.
(4) D-Glyceraldehyde 3-phosphate <=> 3-Phospho-D-glyceroyl phosphate. Reaction R01061 (gap), as in step 6 of reaction sequence 2. Alternatively: Reaction R01063 (gap), as in step 6 of reaction sequence 2.
(5) 3-Phospho-D-glyceroyl phosphate <=> 3-Phospho-D-glycerate. Reaction R01512 (pgk), as in step 7 of reaction sequence 2.

Reaction sequence 10 (genes listed for only part of it)
(1) Glycine + Lipoylprotein <=> [Protein]-S8-aminomethyldihydrolipoyllysine + CO2 (R03425, EC 1.4.4.2). Catalysed by glycine cleavage system P protein (glycine dehydrogenase) subunit 1: PC41400_05275; glycine cleavage system P protein (glycine dehydrogenase) subunit 2: PC41400_05280.
(2) [Protein]-S8-aminomethyldihydrolipoyllysine + Tetrahydrofolate => Dihydrolipoylprotein + 5,10-Methylenetetrahydrofolate + Ammonia. Reaction R04125. No gene is listed for this step.
(3) Dihydrolipoylprotein => Lipoylprotein. Dihydrolipoylprotein + NAD+ <=> Lipoylprotein + NADH + H+ (R03815, EC 1.8.1.4). Catalysed by dihydrolipoyl dehydrogenase: lpdA.
(4) From the substrate of step 2: Glycine + Tetrahydrofolate => Ammonia + 5,10-Methylenetetrahydrofolate. Glycine + Tetrahydrofolate + NAD+ <=> 5,10-Methylenetetrahydrofolate + Ammonia + CO2 + NADH + H+ (R01221, EC 1.4.1.27). Catalysed by glycine cleavage system P protein (glycine dehydrogenase) subunit 1: PC41400_05275; glycine cleavage system P protein (glycine dehydrogenase) subunit 2: PC41400_05280; dihydrolipoyl dehydrogenase: lpdA; glycine cleavage system H protein: gcvH (PC41400_05885), gcvH (PC41400_26400).

Further reactions
- Acetyl-CoA => Malonyl-CoA. ATP + Acetyl-CoA + HCO3- <=> ADP + Orthophosphate + Malonyl-CoA (R00742, EC 6.4.1.2). Catalysed by acetyl-CoA carboxylase, biotin carboxylase subunit: accC (PC41400_11155); acetyl-CoA carboxylase carboxyl transferase subunit alpha: PC41400_08685; acetyl-CoA carboxylase carboxyl transferase subunit beta: PC41400_08680; acetyl-CoA carboxylase biotin carboxyl carrier protein: accB (PC41400_11150).
- (S)-3-Hydroxybutanoyl-CoA <=> Acetoacetyl-CoA. (S)-3-Hydroxybutanoyl-CoA + NAD+ <=> Acetoacetyl-CoA + NADH + H+ (R01975, EC 1.1.1.35). Catalysed by 3-hydroxyacyl-CoA dehydrogenase: PC41400_20880.
- Acetoacetyl-CoA <=> Acetyl-CoA. 2 Acetyl-CoA <=> CoA + Acetoacetyl-CoA (R00238, EC 2.3.1.9). Catalysed by acetyl-CoA C-acetyltransferase: PC41400_26940.
- Hydrogen peroxide => Oxygen. 2 Hydrogen peroxide <=> Oxygen + 2 H2O (R00009, EC 1.11.1.6). Catalysed by catalase: PC41400_05690, PC41400_09415, PC41400_16380, PC41400_18260.
- Glycine => L-Serine. 5,10-Methylenetetrahydrofolate + Glycine + H2O <=> Tetrahydrofolate + L-Serine (R00945, EC 2.1.2.1). Catalysed by glycine hydroxymethyltransferase: PC41400_02380, PC41400_10430.
- (S)-Malate <=> Pyruvate. (S)-Malate + NAD+ <=> Pyruvate + CO2 + NADH + H+ (R00214, EC 1.1.1.38). Catalysed by malate dehydrogenase (oxaloacetate-decarboxylating): PC41400_25255.
- Acetate => Acetyl-CoA. ATP + Acetate + CoA <=> AMP + Diphosphate + Acetyl-CoA (R00235, EC 6.2.1.1). Catalysed by acetyl-CoA synthetase: PC41400_19525, PC41400_22295.
- 10-Formyltetrahydrofolate => 5,10-Methenyltetrahydrofolate. 5,10-Methenyltetrahydrofolate + H2O <=> 10-Formyltetrahydrofolate + H+ (R01655, EC 3.5.4.9). Catalysed by methylenetetrahydrofolate dehydrogenase (NADP+) / methenyltetrahydrofolate cyclohydrolase: PC41400_11180, PC41400_19780; methenyltetrahydrofolate cyclohydrolase: PC41400_19775.
- 5,10-Methenyltetrahydrofolate => 5,10-Methylenetetrahydrofolate. 5,10-Methylenetetrahydrofolate + NADP+ <=> 5,10-Methenyltetrahydrofolate + NADPH (R01220, EC 1.5.1.5). Catalysed by methylenetetrahydrofolate dehydrogenase (NADP+) / methenyltetrahydrofolate cyclohydrolase: PC41400_11180, PC41400_19780.
- 3-Oxopropanoate => Acetyl-CoA. 3-Oxopropanoate + CoA + NAD+ <=> Acetyl-CoA + CO2 + NADH + H+ (R00705, EC 1.2.1.18, 1.2.1.27). Catalysed by malonate-semialdehyde dehydrogenase (acetylating) / methylmalonate-semialdehyde dehydrogenase: mmsA (PC41400_07775).
- 3-Oxopropanoate => Acetyl-CoA. 3-Oxopropanoate + CoA + NADP+ <=> Acetyl-CoA + CO2 + NADPH + H+ (R00706, EC 1.2.1.18). Catalysed by malonate-semialdehyde dehydrogenase (acetylating) / methylmalonate-semialdehyde dehydrogenase: mmsA.
- L-Serine => O-Acetyl-L-serine. L-Serine + Acetyl-CoA <=> O-Acetyl-L-serine + CoA (R00586, EC 2.3.1.30). Catalysed by serine O-acetyltransferase: cysE (PC41400_29260).
- D-Ribose 5-phosphate <=> 5-Phospho-alpha-D-ribose 1-diphosphate. ATP + D-Ribose 5-phosphate <=> AMP + 5-Phospho-alpha-D-ribose 1-diphosphate (R01049, EC 2.7.6.1). Catalysed by ribose-phosphate pyrophosphokinase: PC41400_03475.
- (Z)-But-2-ene-1,2,3-tricarboxylate <=> (2S,3R)-3-Hydroxybutane-1,2,3-tricarboxylate. (2S,3R)-3-Hydroxybutane-1,2,3-tricarboxylate <=> (Z)-But-2-ene-1,2,3-tricarboxylate + H2O (R04425, EC 4.2.1.99). Catalysed by aconitate hydratase A / 2-methylisocitrate dehydratase: acnA.
- Pyruvate => Acetyl-CoA. Pyruvate + CoA + NAD+ <=> Acetyl-CoA + CO2 + NADH + H+ (R00209, EC 1.2.1.104). Catalysed by pyruvate dehydrogenase E1 component subunit alpha: pdhA (PC41400_24015); pyruvate dehydrogenase E1 component subunit beta: PC41400_24010; dihydrolipoyl dehydrogenase: lpdA; pyruvate dehydrogenase E2 component (dihydrolipoyllysine-residue acetyltransferase): PC41400_24005.
- (S)-3-Hydroxybutanoyl-CoA <=> Acetoacetyl-CoA. (S)-3-Hydroxybutanoyl-CoA + NADP+ <=> Acetoacetyl-CoA + NADPH + H+ (R01976, EC 1.1.1.157). Catalysed by 3-hydroxybutyryl-CoA dehydrogenase: PC41400_12025.
- 2-Oxoglutarate => Succinyl-CoA. 2-Oxoglutarate + CoA + NAD+ <=> Succinyl-CoA + CO2 + NADH + H+ (R08549, EC 1.2.1.105). Catalysed by 2-oxoglutarate dehydrogenase E1 component: PC41400_19880; dihydrolipoyl dehydrogenase: lpdA; 2-oxoglutarate dehydrogenase E2 component (dihydrolipoamide succinyltransferase): PC41400_19875.
- alpha-D-Glucose 6-phosphate <=> beta-D-Fructose 6-phosphate (R02740, EC 5.3.1.9). Catalysed by glucose-6-phosphate isomerase: PC41400_05645.
- L-Serine => Ammonia + Pyruvate. L-Serine <=> Pyruvate + Ammonia (R00220, EC 4.3.1.17, 4.3.1.19). Catalysed by L-serine dehydratase: sdaAA (PC41400_23865), sdaAB (PC41400_23870); threonine dehydratase: PC41400_00215.
- D-Gluconic acid => 6-Phospho-D-gluconate. ATP + D-Gluconic acid <=> ADP + 6-Phospho-D-gluconate (R01737, EC 2.7.1.12). Catalysed by gluconokinase: PC41400_01905, gntK (PC41400_20540).
- Links beta-D-Glucose and D-Glucono-1,5-lactone. beta-D-Glucose + NAD+ <=> D-Glucono-1,5-lactone + NADH + H+ (R01520, EC 1.1.1.47). Catalysed by glucose 1-dehydrogenase: PC41400_15175, PC41400_25745.
- Links beta-D-Glucose and D-Glucono-1,5-lactone. beta-D-Glucose + NADP+ <=> D-Glucono-1,5-lactone + NADPH + H+ (R01521, EC 1.1.1.47). Catalysed by glucose 1-dehydrogenase: PC41400_15175, PC41400_25745.

Name of this pathway: Carbon metabolism - Paenibacillus chitinolyticus
KEGG pathway pchi01200
Class: Pathway map

Carbon metabolism is the most basic aspect of life. This map presents an overall view of central carbon metabolism, where the number of carbons is shown for each compound denoted by a circle, excluding a cofactor (CoA, CoM, THF, or THMPT) that is replaced by an asterisk. The map contains carbon utilization pathways of glycolysis (map00010), pentose phosphate pathway (map00030), and citrate cycle (map00020), and six known carbon fixation pathways (map00710 and map00720) as well as some pathways of methane metabolism (map00680). The six carbon fixation pathways are: (1) reductive pentose phosphate cycle (Calvin cycle) in plants and cyanobacteria that perform oxygenic photosynthesis, (2) reductive citrate cycle in photosynthetic green sulfur bacteria and some chemolithoautotrophs, (3) 3-hydroxypropionate bi-cycle in photosynthetic green nonsulfur bacteria, two variants of 4-hydroxybutyrate pathways in Crenarchaeota called (4) hydroxypropionate-hydroxybutyrate cycle and (5) dicarboxylate-hydroxybutyrate cycle, and (6) reductive acetyl-CoA pathway in methanogenic bacteria.

Modules complete in this genome
- Serine biosynthesis, glycerate-3P => serine (M00020)
- Cysteine biosynthesis, serine => cysteine (M00021)
- Formaldehyde assimilation, ribulose monophosphate pathway (M00345)
- Citrate cycle, first carbon oxidation, oxaloacetate => 2-oxoglutarate (M00010)
- Citrate cycle, second carbon oxidation, 2-oxoglutarate => oxaloacetate (M00011)
- Glycolysis, core module involving three-carbon compounds (M00002)
- Pentose phosphate pathway (Pentose phosphate cycle) (M00004)
- PRPP biosynthesis, ribose-5P => PRPP (M00005)
- Pentose phosphate pathway, oxidative phase, glucose-6P => ribulose-5P (M00006)
- Glycolysis (Embden-Meyerhof pathway), glucose => pyruvate (M00001)
- Pentose phosphate pathway, non-oxidative phase, fructose-6P => ribose-5P (M00007)
- Citrate cycle (TCA cycle, Krebs cycle) (M00009)
- Phosphate acetyltransferase-acetate kinase pathway, acetyl-CoA => acetate (M00579)
- CAM (Crassulacean acid metabolism), dark (M00168)
- Pyruvate oxidation, pyruvate => acetyl-CoA (M00307)
